Cardiolipin Biosynthesis CL(a-13:0/i-13:0/i-22:0/i-14:0)[rac] (SMP0557033, PW588612)

Organism: Bos taurus
Category: Metabolite Pathway / Metabolic
Propagated by homology from SMP0380127

Reactions among these elements:
1. Dihydroxyacetone phosphate + NADH => Glycerol 3-phosphate + NAD; catalyst: Glycerol-3-phosphate dehydrogenase [NAD(+)], cytoplasmic (GPD1)
2. Anteisotridecanoyl-CoA + Glycerol 3-phosphate => Coenzyme A + LysoPA(a-13:0/0:0); catalyst: Glycerol-3-phosphate acyltransferase
3. LysoPA(a-13:0/0:0) + Isotridecanoyl-CoA => PA(a-13:0/i-13:0) + Coenzyme A; catalyst: 1-Acyl-sn-glycerol-3-phosphate acyltransferase epsilon
4. Cytidine triphosphate + PA(a-13:0/i-13:0) => Pyrophosphate + CDP-DG(a-13:0/i-13:0); catalyst: Phosphatidate cytidylyltransferase 2
5. CDP-DG(a-13:0/i-13:0) + Glycerol 3-phosphate => PGP(a-13:0/i-13:0) + Cytidine monophosphate; catalyst: CDP-diacylglycerol--glycerol-3-phosphate 3-phosphatidyltransferase, mitochondrial

Proteins:
Glycerol-3-phosphate dehydrogenase [NAD(+)], cytoplasmic (GPD1, Q5EA88); Glycerol-3-phosphate dehydrogenase [NAD(+)], cytoplasmic (GPD1, Q2HJE6); Phosphatidate cytidylyltransferase 2 (CDS2, A0JNC1); CDP-diacylglycerol--glycerol-3-phosphate 3-phosphatidyltransferase, mitochondrial (PGS1, Q2KJ28); Glycerol-3-phosphate acyltransferase; 1-Acyl-sn-glycerol-3-phosphate acyltransferase epsilon; Phosphatidylglycerophosphatase and protein-tyrosine phosphatase 1; Cardiolipin synthase

Genes in the diagram:
GPAM, AGPAT4, PTPMT1, CRLS1

Metabolites:
Anteisotridecanoyl-CoA; CDP-DG(a-13:0/i-13:0); CDP-DG(i-22:0/i-14:0); Coenzyme A; Cytidine monophosphate; Cytidine triphosphate; Dihydroxyacetone phosphate; Glycerol 3-phosphate; Hydrogen Ion; Isotridecanoyl-CoA; LysoPA(a-13:0/0:0); NAD; NADH; PA(a-13:0/i-13:0); PG(16:0/16:0); PGP(a-13:0/i-13:0); Phosphate; Pyrophosphate; Water

Description:
Cardiolipin (CL) is an important component of the inner mitochondrial membrane where it constitutes about 20% of the total lipid composition. It is essential for the optimal function of numerous enzymes that are involved in mitochondrial energy metabolism (Wikipedia). Cardiolipin biosynthesis occurs mainly in the mitochondria, but there also exists an alternative synthesis route for CDP-diacylglycerol that takes place in the endoplasmic reticulum. This second route may supplement this pathway. All membrane-localized enzymes are coloured dark green in the image. First, dihydroxyacetone phosphate (or glycerone phosphate) from glycolysis is used by the cytosolic enzyme glycerol-3-phosphate dehydrogenase [NAD(+)] to synthesize sn-glycerol 3-phosphate. Second, the mitochondrial outer membrane enzyme glycerol-3-phosphate acyltransferase esterifies an acyl-group to the sn-1 position of sn-glycerol 3-phosphate to form 1-acyl-sn-glycerol 3-phosphate (lysophosphatidic acid or LPA). Third, the enzyme 1-acyl-sn-glycerol-3-phosphate acyltransferase converts LPA into phosphatidic acid (PA or 1,2-diacyl-sn-glycerol 3-phosphate) by esterifying an acyl-group to the sn-2 position of the glycerol backbone. PA is then transferred to the inner mitochondrial membrane to continue cardiolipin synthesis. Fourth, magnesium-dependent phosphatidate cytidylyltransferase catalyzes the conversion of PA into CDP-diacylglycerol. Fifth, CDP-diacylglycerol--glycerol-3-phosphate 3-phosphatidyltransferase synthesizes phosphatidylglycerophosphate (PGP). Sixth, phosphatidylglycerophosphatase and protein-tyrosine phosphatase dephosphorylates PGP to form phosphatidylglycerol (PG). Last, cardiolipin synthase catalyzes the synthesis of cardiolipin by transferring a phosphatidyl group from a second CDP-diacylglycerol to PG. It requires a divalent metal cation cofactor.

References:
PMID 16305752, PMID 16276094, PMID 19393038